Glycerophospholipid metabolism - Geobacter sp. 60473
KEGG pathway gec00564
Organism: Geobacter sp. 60473 (Prokaryotes > Bacteria > Thermodesulfobacteriota > Geobacter)
Derived from the reference map by orthology, which does not show that the pathway is active here.
Only part of this genome's gene assignments is listed here.
Class: Metabolism > Lipid metabolism

Reactions
* CDP-diacylglycerol => Phosphatidylserine. CDP-diacylglycerol + L-Serine <=> CMP + Phosphatidylserine (R01800, EC 2.7.8.8). Catalysed by CDP-diacylglycerol---serine O-phosphatidyltransferase: pssA (GEO60473_13580).
* sn-Glycerol 3-phosphate => 1-Acyl-sn-glycerol 3-phosphate. Acyl phosphate + sn-Glycerol 3-phosphate <=> 1-Acyl-sn-glycerol 3-phosphate + Orthophosphate (R12241, EC 2.3.1.275). Catalysed by acyl phosphate:glycerol-3-phosphate acyltransferase: plsY (GEO60473_34000).
* 2-Acyl-sn-glycero-3-phosphoethanolamine => Phosphatidylethanolamine. Acyl-[acyl-carrier protein] + 2-Acyl-sn-glycero-3-phosphoethanolamine <=> Acyl-carrier protein + Phosphatidylethanolamine (R04864, EC 2.3.1.40). Catalysed by acyl-[acyl-carrier-protein]-phospholipid O-acyltransferase / long-chain-fatty-acid--[acyl-carrier-protein] ligase: GEO60473_24520.
* CDP-diacylglycerol => Phosphatidylglycerophosphate. CDP-diacylglycerol + sn-Glycerol 3-phosphate <=> CMP + Phosphatidylglycerophosphate (R01801, EC 2.7.8.5). Catalysed by CDP-diacylglycerol---glycerol-3-phosphate 3-phosphatidyltransferase: pgsA (GEO60473_12740).
* Phosphatidylglycerophosphate => Phosphatidylglycerol. Phosphatidylglycerophosphate + H2O <=> Phosphatidylglycerol + Orthophosphate (R02029, EC 3.1.3.27). Catalysed by phosphatidylglycerophosphatase A: GEO60473_30240.
* Phosphatidylglycerol => Cardiolipin. 2 Phosphatidylglycerol <=> Cardiolipin + Glycerol (R07390, EC 2.7.8.-). Catalysed by cardiolipin synthase A/B: GEO60473_27090.

Modules complete in this genome
* Phosphatidylethanolamine (PE) biosynthesis, PA => PS => PE (M00093)
